KBase model GCF_000017565.1: Nicotinate and nicotinamide metabolism
Organism: Parvibaculum lavamentivorans DS-1
9 reactions and 9 genes.
The model file names no subsystems; reactions are grouped by the subsystem or pathway that their identifiers have in BiGG, VMH, KEGG or MetaCyc, so a group may be only a fragment of its pathway.

1. NADPH:NAD+ oxidoreductase (B-specific) (rxn00083_c0), EC 1.6.1.1, 1.6.1.2, 1.6.1.3
   NAD + NADPH <-> NADH + NADP  (cytosol)
   Genes: (PLAV_RS10420 and PLAV_RS10425) or PLAV_RS10430
   KEGG R00112

2. ATP:NAD+ 2'-phosphotransferase (rxn00077_c0), EC 2.7.1.23
   ATP + NAD <-> NADP + ADP + H+  (cytosol)
   Genes: PLAV_RS13690
   KEGG R00104

3. L-aspartate:oxygen oxidoreductase (rxn00338_c0), EC 1.4.3.16
   O2 + L-Aspartate -> H2O2 + H+ + Iminoaspartate  (cytosol)
   Genes: PLAV_RS03730
   KEGG R00481

4. glycerone phosphate:iminosuccinate alkyltransferase (cyclizing) (rxn02988_c0), EC 2.5.1.72
   Glycerone-phosphate + Iminoaspartate -> 2 H2O + Phosphate + Quinolinate  (cytosol)
   Genes: PLAV_RS03735
   KEGG R04292

5. Nicotinate-nucleotide:pyrophosphate phosphoribosyltransferase (carboxylating) (rxn02402_c0), EC 2.4.2.19
   H+ + PRPP + Quinolinate -> CO2 + PPi + Nicotinate ribonucleotide  (cytosol)
   Genes: PLAV_RS03725
   KEGG R03348

6. ATP:nicotinamide-nucleotide adenylyltransferase (rxn02155_c0), EC 2.7.7.1, 2.7.7.18
   ATP + Nicotinate ribonucleotide <-> PPi + Deamido-NAD  (cytosol)
   Genes: PLAV_RS07480
   KEGG R03005

7. Deamido-NAD+:L-glutamine amido-ligase (AMP-forming) (rxn00190_c0), EC 6.3.5.1
   H2O + ATP + L-Glutamine + Deamido-NAD -> NAD + PPi + AMP + L-Glutamate + 2 H+  (cytosol)
   Genes: PLAV_RS05615
   KEGG R00257

8. deamido-NAD+:ammonia ligase (AMP-forming) (rxn00138_c0), EC 6.3.1.5, 6.3.5.1
   ATP + NH3 + Deamido-NAD -> NAD + PPi + AMP + 2 H+  (cytosol)
   Genes: PLAV_RS05615
   KEGG R00189

9. Nicotinate D-ribonucleotide:diphosphate phosphoribosyltransferase (rxn01265_c0), EC 2.4.2.11
   PRPP + Niacin -> PPi + Nicotinate ribonucleotide  (cytosol)
   KEGG R01724

Genes: PLAV_RS03735, PLAV_RS05615, PLAV_RS03725, PLAV_RS07480, PLAV_RS10420, PLAV_RS10425, PLAV_RS10430, PLAV_RS13690, PLAV_RS03730